Glycine, serine, alanine, and threonine metabolism in Oligella urethralis
Subsystem of Oligella urethralis UMB0345 21837 8 92 1 (ModelSEED/AGORA2_models), a genome-scale metabolic model of Oligella urethralis. It holds 3 reactions and 5 genes.
The model file names no subsystems; reactions are grouped by the subsystem or pathway that their identifiers have in BiGG, VMH, KEGG or MetaCyc, so a group may be only a fragment of its pathway.

1. aspartate kinase, irreversible
   L-aspartate + ATP → 4-Phospho-L-aspartate + ADP  (cytoplasm)
   Genes: CJ230_RS10250

2. homoserine dehydrogenase (NADH), EC 1.1.1.3
   L-homoserine + Nicotinamide adenine dinucleotide ⇌ L-Aspartate 4-semialdehyde + proton + Nicotinamide adenine dinucleotide - reduced  (cytoplasm)
   Genes: CJ230_RS06930

3. 3-Phospho-D-glycerateNAD+ 2-oxidoreductase, EC 1.1.1.95
   3-Phospho-D-glycerate + Nicotinamide adenine dinucleotide ⇌ 3-phosphonatooxypyruvate(3-) + proton + Nicotinamide adenine dinucleotide - reduced  (cytoplasm)
   Genes: CJ230_RS00695 or CJ230_RS08815 or CJ230_RS10675